Pathway: Lipoic acid metabolism - Nitratidesulfovibrio vulgaris DP4
KEGG pathway dvl00785
Organism: Nitratidesulfovibrio vulgaris DP4 (Prokaryotes > Bacteria > Thermodesulfobacteriota > Nitratidesulfovibrio)
Genes are placed on KEGG's reference pathway by orthology. The organism may not use every step.
Class: Metabolism > Metabolism of cofactors and vitamins

[Lipoic acid biosynthesis, plants and bacteria, octanoyl-ACP => dihydrolipoyl-E2/H (module M00881, complete in this genome)]
Step 1: Octanoyl-[acp] => [Lipoyl-carrier protein E2]-N6-octanoyl-L-lysine. Octanoyl-[acp] + Lipoyl-carrier protein E2 <=> [Lipoyl-carrier protein E2]-N6-octanoyl-L-lysine + Acyl-carrier protein (R12427, EC 2.3.1.181). Catalysed by lipoyl(octanoyl) transferase: Dvul_2078.
Step 2: [Lipoyl-carrier protein E2]-N6-octanoyl-L-lysine => Enzyme N6-(dihydrolipoyl)lysine. [Lipoyl-carrier protein E2]-N6-octanoyl-L-lysine + [Fe-S] cluster scaffold protein carrying a [4Fe-4S]2+ cluster + 2 S-Adenosyl-L-methionine + 2 Reduced [2Fe-2S] ferredoxin + 8 H+ <=> Enzyme N6-(dihydrolipoyl)lysine + [Fe-S] cluster scaffold protein + 2 Hydrogen sulfide + 4 Fe2+ + 2 L-Methionine + 2 5'-Deoxyadenosine + 2 Oxidized [2Fe-2S] ferredoxin (R12423, EC 2.8.1.8). Catalysed by lipoyl synthase: Dvul_2079.
Step 3: From the substrate of step 1: Octanoyl-[acp] => [Glycine cleavage system H]-N6-octanoyl-L-lysine. Octanoyl-[acp] + Glycine cleavage system H <=> [Glycine cleavage system H]-N6-octanoyl-L-lysine + Acyl-carrier protein (R12428, EC 2.3.1.181). Catalysed by lipoyl(octanoyl) transferase: Dvul_2078.
Step 4: [Glycine cleavage system H]-N6-octanoyl-L-lysine => Dihydrolipoylprotein. [Glycine cleavage system H]-N6-octanoyl-L-lysine + [Fe-S] cluster scaffold protein carrying a [4Fe-4S]2+ cluster + 2 S-Adenosyl-L-methionine + 2 Reduced [2Fe-2S] ferredoxin + 8 H+ <=> Dihydrolipoylprotein + [Fe-S] cluster scaffold protein + 2 Hydrogen sulfide + 4 Fe2+ + 2 L-Methionine + 2 5'-Deoxyadenosine + 2 Oxidized [2Fe-2S] ferredoxin (R12424, EC 2.8.1.8). Catalysed by lipoyl synthase: Dvul_2079.

[Glycine cleavage system (module M00621, complete in this genome)]
Step 1: Glycine + Lipoylprotein <=> [Protein]-S8-aminomethyldihydrolipoyllysine + CO2 (R03425, EC 1.4.4.2). Catalysed by glycine cleavage system P protein (glycine dehydrogenase) subunit 1: Dvul_1651; glycine cleavage system P protein (glycine dehydrogenase) subunit 2: Dvul_1652.
Step 2: [Protein]-S8-aminomethyldihydrolipoyllysine + Tetrahydrofolate <=> Dihydrolipoylprotein + 5,10-Methylenetetrahydrofolate + Ammonia (R04125, EC 2.1.2.10). Catalysed by glycine cleavage system T protein (aminomethyltransferase): Dvul_1403.
Step 3: Dihydrolipoylprotein <=> Lipoylprotein. Dihydrolipoylprotein + NAD+ <=> Lipoylprotein + NADH + H+ (R03815, EC 1.8.1.4). Catalysed by dihydrolipoyl dehydrogenase: Dvul_1653.
Step 4: From the substrate of step 2: Glycine + Tetrahydrofolate => Ammonia + 5,10-Methylenetetrahydrofolate. Glycine + Tetrahydrofolate + NAD+ <=> 5,10-Methylenetetrahydrofolate + Ammonia + CO2 + NADH + H+ (R01221, EC 1.4.1.27). Catalysed by glycine cleavage system P protein (glycine dehydrogenase) subunit 1: Dvul_1651; glycine cleavage system P protein (glycine dehydrogenase) subunit 2: Dvul_1652; dihydrolipoyl dehydrogenase: Dvul_1653; glycine cleavage system T protein (aminomethyltransferase): Dvul_1403; glycine cleavage system H protein: Dvul_1650.

[Further reactions]
* Enzyme N6-(dihydrolipoyl)lysine <=> Enzyme N6-(lipoyl)lysine. Enzyme N6-(dihydrolipoyl)lysine + NAD+ <=> Enzyme N6-(lipoyl)lysine + NADH + H+ (R07618, EC 1.8.1.4). Catalysed by dihydrolipoyl dehydrogenase: Dvul_1653.

[Modules complete in this genome]
* Glycine cleavage system (M00621)
* Pyruvate oxidation, pyruvate => acetyl-CoA (M00307)
* Lipoic acid biosynthesis, plants and bacteria, octanoyl-ACP => dihydrolipoyl-E2/H (M00881)
